One subsystem of AGORA2 Escherichia coli MS 107 1, a genome-scale metabolic model of Escherichia coli MS 107 1, version 2.01: 4 reactions and 6 genes.

- Adenine + 5-Phospho-alpha-D-ribose 1-diphosphate → AMP + Diphosphate in the cytosol. Adenine Phosphoribosyltransferase (EC 2.4.2.7, 2.4.2.8), encoded by WP_000127356.1 or HMPREF9345_RS08450.
- Guanine + 5-Phospho-alpha-D-ribose 1-diphosphate → GMP + Diphosphate in the cytosol. Guanine Phosphoribosyltransferase (EC 2.4.2.22, 2.4.2.7, 2.4.2.8), encoded by HMPREF9345_RS17535 or HMPREF9345_RS12670.
- Hypoxanthine + 5-Phospho-alpha-D-ribose 1-diphosphate → IMP + Diphosphate in the cytosol. Hypoxanthine Phosphoribosyltransferase (Hypoxanthine) (EC 2.4.2.8), encoded by HMPREF9345_RS17535.
- 5-Phospho-alpha-D-ribose 1-diphosphate + uracil → Diphosphate + UMP in the cytosol. uracil phosphoribosyltransferase (EC 2.4.2.9), encoded by unknown gene and (HMPREF9345_RS10420 or WP_001295473.1).

Genes: WP_000127356.1, HMPREF9345_RS08450, HMPREF9345_RS17535, HMPREF9345_RS12670, HMPREF9345_RS10420, WP_001295473.1

Subsystem: Nucleotide salvage pathway